model_ppu4 (SystemsBioinformatics/pub-data): Fluorobenzoate degradation
Organism: Pseudomonas putida KT2440
12 reactions and 6 genes.

- 4-Fluorobenzoate + H+ + NADH + Oxygen ⇌ 4-Fluorocyclohexadiene-cis,cis-1,2-diol-1-carboxylate + NAD+ in the C 00001. R08110 (4-Fluorobenzoate+NADH+H++Oxygen<=>4-Fluorocyclohexadiene-cis,cis-1,2-diol-1-carboxylate+NAD+), encoded by PP_3162.
- 4-Fluorocyclohexadiene-cis,cis-1,2-diol-1-carboxylate + NAD+ ⇌ 4-Fluorocatechol + CO2 + H+ + NADH in the C 00001. R08113 (4-Fluorocyclohexadiene-cis,cis-1,2-diol-1-carboxylate+NAD+<=>4-Fluorocatechol+NADH+CO2+H+), encoded by PP_3164.
- 5-Fluorocyclohexadiene-cis,cis-1,2-diol-1-carboxylate + NAD+ ⇌ 4-Fluorocatechol + CO2 + H+ + NADH in the C 00001. R08112 (5-Fluorocyclohexadiene-cis,cis-1,2-diol-1-carboxylate+NAD+<=>4-Fluorocatechol+NADH+CO2+H+), encoded by PP_3164.
- 4-Fluorocatechol + Oxygen ⇌ 3-Fluoro-cis,cis-muconate in the C 00001. R08115 (4-Fluorocatechol+Oxygen<=>3-Fluoro-cis,cis-muconate), encoded by PP_3166 or PP_3713.
- 2-Fluorobenzoate + H+ + NADH + Oxygen ⇌ 6-Fluorocyclohexadiene-cis,cis-1,2-diol-1-carboxylate + NAD+ in the C 00001. R08101 (2-Fluorobenzoate+NADH+H++Oxygen<=>6-Fluorocyclohexadiene-cis,cis-1,2-diol-1-carboxylate+NAD+), encoded by PP_3162.
- 3-Fluorobenzoate + H+ + NADH + Oxygen ⇌ 3-Fluorocyclohexadiene-cis,cis-1,2-diol-1-carboxylate + NAD+ in the C 00001. R08108 (3-Fluorobenzoate+NADH+Oxygen+H+<=>3-Fluorocyclohexadiene-cis,cis-1,2-diol-1-carboxylate+NAD+), encoded by PP_3162.
- 3-Fluorocyclohexadiene-cis,cis-1,2-diol-1-carboxylate + NAD+ ⇌ CO2 + 3-Fluorocatechol + H+ + NADH in the C 00001. R08111 (3-Fluorocyclohexadiene-cis,cis-1,2-diol-1-carboxylate+NAD+<=>3-Fluorocatechol+NADH+CO2+H+), encoded by PP_3164.
- 3-Fluorocatechol + Oxygen ⇌ 2-Fluoro-cis,cis-muconate in the C 00001. R08114 (3-Fluorocatechol+Oxygen<=>2-Fluoro-cis,cis-muconate), encoded by PP_3166 or PP_3713.
- 2-Fluorobenzoate + H+ + NADH + Oxygen ⇌ 2-Fluorocyclohexadiene-cis,cis-1,2-diol-1-carboxylate + NAD+ in the C 00001. R08100 (2-Fluorobenzoate+NADH+H++Oxygen<=>2-Fluorocyclohexadiene-cis,cis-1,2-diol-1-carboxylate+NAD+), encoded by PP_3162.
- 3-Fluorobenzoate + H+ + NADH + Oxygen ⇌ 5-Fluorocyclohexadiene-cis,cis-1,2-diol-1-carboxylate + NAD+ in the C 00001. R08109 (3-Fluorobenzoate+NADH+H++Oxygen<=>5-Fluorocyclohexadiene-cis,cis-1,2-diol-1-carboxylate+NAD+), encoded by PP_3162.
- 5-Fluoromuconolactone + H2O ⇌ Hydrofluoric acid + 2-Maleylacetate in the C 00001. R08120 (5-Fluoromuconolactone+H2O<=>2-Maleylacetate+Hydrofluoricacid), encoded by PP_1184 or PP_4178.
- 4-Fluoromuconolactone + H2O ⇌ Hydrofluoric acid + 2-Maleylacetate in the C 00001. R08121 (4-Fluoromuconolactone+H2O<=>2-Maleylacetate+Hydrofluoricacid), encoded by PP_1184 or PP_4178.